One subsystem of KBase model GCF_000195335.1, a genome-scale metabolic model of Marinithermus hydrothermalis DSM 14884: 7 reactions and 7 genes.
The model file names no subsystems; reactions are grouped by the subsystem or pathway that their identifiers have in BiGG, VMH, KEGG or MetaCyc, so a group may be only a fragment of its pathway.

reaction | equation | compartment | EC | gene rule | PMID
(2S,3R)-3-hydroxybutane-1,2,3-tricarboxylate pyruvate-lyase (succinate-forming) | Methylisocitrate <-> Pyruvate + Succinate | cytosol | 4.1.3.30 | MARKY_RS00845 | -
glycerone-phosphate phosphate-lyase (methylglyoxal-forming) | Glycerone-phosphate -> Phosphate + 2-Oxopropanal | cytosol | 4.2.3.3 | MARKY_RS01690 | -
ATP:propanoate adenylyltransferase | PPi + Propionyladenylate -> ATP + Propionate | cytosol | 6.2.1.1, 6.2.1.17 | MARKY_RS09155 and MARKY_RS06885 and MARKY_RS09150 | -
Propanoate:CoA ligase (ADP-forming) | ATP + CoA + Propionate <-> ADP + Phosphate + Propionyl-CoA | cytosol | 6.2.1.13 | MARKY_RS09155 and MARKY_RS06885 and MARKY_RS09150 | -
ATP:propanoate phosphotransferase | ATP + Propionate <-> ADP + Propionyl phosphate | cytosol | 2.7.2.1, 2.7.2.15 | MARKY_RS07085 | -
Propionyladenylate:CoA propionyltransferase | CoA + Propionyladenylate -> AMP + H+ + Propionyl-CoA | cytosol | 6.2.1.1, 6.2.1.17 | MARKY_RS09155 and MARKY_RS06885 and MARKY_RS09150 | -
2-Hydroxybutane-1,2,3-tricarboxylate hydro-lyase | 2-Methylcitrate <-> H2O + cis-2-Methylaconitate | cytosol | 4.2.1.79 | MARKY_RS00850 | -

Genes: MARKY_RS00845, MARKY_RS01690, MARKY_RS09155, MARKY_RS06885, MARKY_RS09150, MARKY_RS00850, MARKY_RS07085

Subsystem: Propanoate metabolism